ubiquinol-8 biosynthesis (eukaryotic) in Lacrimispora celerecrescens
Subsystem of 29354.0 (lanl/friendlyNets), a genome-scale metabolic model of Lacrimispora celerecrescens. It holds 3 reactions.
The model file names no subsystems; reactions are grouped by the subsystem or pathway that their identifiers have in BiGG, VMH, KEGG or MetaCyc, so a group may be only a fragment of its pathway.

1. RXN-9277, EC 1.14.13.-
   NADPH + O2 + H+ + 3-Octaprenyl-4-hydroxybenzoate → 3,4-dihydroxy-5-all-trans-octaprenylbenzoate + H2O + NADP  (cytosol)

2. 3-octaprenyl-4,5-dihydroxybenzoate methyltransferase, EC 2.1.1.114
   S-Adenosyl-L-methionine + 3,4-dihydroxy-5-all-trans-octaprenylbenzoate → S-Adenosyl-homocysteine + H+ + 3-(3,7,11,15,19,23-octamethyltetracosa-2,6,10,14,18,22-hexaenyl) -4-hydroxy-5-methoxy-benzoic acid  (cytosol)

3. RXN-9283, EC 4.1.1.-
   3-(3,7,11,15,19,23-octamethyltetracosa-2,6,10,14,18,22-hexaenyl) -4-hydroxy-5-methoxy-benzoic acid + H+ → CO2 + 2-Octaprenyl-6-methoxyphenol  (cytosol)